Path2Models BMID000000141521: Cysteine and methionine metabolism
Organism: Bacillus subtilis subsp. spizizenii (strain TU-B-10)
43 reactions and 35 genes.
The model assigns no subsystems; reactions are grouped by the KEGG pathway of their KEGG reaction, so a group may be only a fragment of its pathway. Arrows are two-way because the pipeline did not curate directions.

1. ATP:L-aspartate 4-phosphotransferase (MNXR861_i), EC 2.7.2.4
   ATP + L-aspartate(1-) ⇌ 4-phosphonato-L-aspartic acid(2-) + ADP  (intracellular)
   Genes: GYO_RS24490 or dapG or GYO_RS36300

2. L-Aspartate-4-semialdehyde:NADP+ oxidoreductase (phosphorylating) (MNXR832_i), EC 1.2.1.11
   H(+) + 4-phosphonato-L-aspartic acid(2-) + NADPH ⇌ L-aspartate 4-semialdehyde + NADP(+) + phosphate  (intracellular)
   Genes: asd

3. L-Homoserine:NAD+ oxidoreductase (MNXR3044_i), EC 1.1.1.3
   H(+) + NADH(2-) + L-aspartate 4-semialdehyde ⇌ L-homoserine zwitterion + NAD(+)  (intracellular)
   Genes: GYO_RS38330

4. L-homoserine:NADP+ oxidoreductase (MNXR3045_i), EC 1.1.1.3
   H(+) + L-aspartate 4-semialdehyde + NADPH ⇌ L-homoserine zwitterion + NADP(+)  (intracellular)
   Genes: GYO_RS38330

5. Succinyl-CoA:L-homoserine O-succinyltransferase (MNXR3051_i), EC 2.3.1.46
   CoA + O-succinyl-L-homoserinate(1-) ⇌ L-homoserine zwitterion + succinyl-CoA(5-)  (intracellular)
   Genes: metA

6. 3-Mercaptolactate:NAD+ oxidoreductase (MNXR31849_i), EC 1.1.1.27
   H(+) + NADH(2-) + 3-mercaptopyruvate ⇌ NAD(+) + 3-Mercaptolactate  (intracellular)
   Genes: GYO_RS24080

7. 5-Methylthio-5-deoxy-D-ribose-1-phosphate ketol-isomerase (MNXR3650_i), EC 5.3.1.23
   S-methyl-5-thio-alpha-D-ribose 1-phosphate(2-) ⇌ S-methyl-5-thio-D-ribulose 1-phosphate(2-)  (intracellular)
   Genes: mtnA

8. S-methyl-5-thio-D-ribulose-1-phosphate hydro-lyase (MNXR3469_i), EC 4.2.1.109
   H2O + 5-(methylsulfanyl)-2,3-dioxopentyl phosphate(2-) ⇌ S-methyl-5-thio-D-ribulose 1-phosphate(2-)  (intracellular)
   Genes: GYO_RS29715

9. ATP:S5-methyl-5-thio-D-ribose 1-phosphotransferase (MNXR55736_i), EC 2.7.1.100
   H(+) + S-methyl-5-thio-alpha-D-ribose 1-phosphate(2-) + ADP ⇌ ATP + 5-S-methyl-5-thio-alpha-D-ribofuranose  (intracellular)
   Genes: mtnK

10. Methylthioadenosine methylthioribohydrolase (MNXR55735_i), EC 3.2.2.16, 3.2.2.9
   adenine + 5-S-methyl-5-thio-alpha-D-ribofuranose ⇌ 5'-S-methyl-5'-thioadenosine + H2O  (intracellular)
   Genes: mtnN

11. S-adenosylmethioninamine:putrescine 3-aminopropyltransferase (MNXR4892_i), EC 2.5.1.16
   H(+) + spermidine(3+) + 5'-S-methyl-5'-thioadenosine ⇌ putrescine + S-adenosylmethioninaminium  (intracellular)
   Genes: speE

12. S-adenosyl-L-methionine carboxy-lyase [(5-deoxy-5-adenosyl)(3-aminopropyl)methylsulfonium-forming] (MNXR484_i), EC 4.1.1.50
   H(+) + S-adenosyl-L-methionine ⇌ CO(2) + S-adenosylmethioninaminium  (intracellular)
   Genes: speD

13. S-adenosylmethioninamine:spermidine 3-aminopropyltransferase (MNXR4895_i), EC 2.5.1.16, 2.5.1.22
   H(+) + 5'-S-methyl-5'-thioadenosine + spermine(4+) ⇌ spermidine(3+) + S-adenosylmethioninaminium  (intracellular)
   Genes: speE

14. L-cystathionine L-homocysteine-lyase (deaminating; pyruvate-forming) (MNXR1361_i), EC 4.4.1.8
   H2O + L-cystathionine dizwitterion ⇌ homocysteine zwitterion + NH4(+) + pyruvate  (intracellular)
   Genes: metC or GYO_RS35670 or patB

15. 5-Methyltetrahydropteroyltri-L-glutamate:L-homocysteine S-methyltransferase (MNXR7613_i), EC 2.1.1.14
   homocysteine zwitterion + 5-methyltetrahydropteroyltri-L-glutamate(4-) ⇌ tetrahydropteroyltri-L-glutamate(4-) + L-methionine zwitterion  (intracellular)
   Genes: metE or GYO_RS42025 or mmuM

16. R07396 (MNXR32571_i), EC 2.6.1.2, 2.6.1.42, 2.6.1.5, 2.6.1.57, 2.6.1.6, 2.6.1.73
   4-methylthio-2-oxobutanoate + L-glutamate ⇌ 2-oxoglutarate + L-methionine zwitterion  (intracellular)
   Genes: mtnE

17. L-cysteate:2-oxoglutarate aminotransferase (MNXR31786_i), EC 2.6.1.1
   2-oxoglutarate + L-cysteate(1-) ⇌ 3-sulfonatopyruvate(2-) + L-glutamate  (intracellular)
   Genes: GYO_RS27625 or aspB

18. 3-sulfino-L-alanine:2-oxoglutarate aminotransferase (MNXR54915_i), EC 2.6.1.-, 2.6.1.1
   2-oxoglutarate + 3-sulfino-L-alanine ⇌ 3-sulfinyl-pyruvate + L-glutamate  (intracellular)
   Genes: GYO_RS27625 or aspB

19. L-Cysteine:2-oxoglutarate aminotransferase (MNXR30967_i), EC 2.6.1.1, 2.6.1.3
   2-oxoglutarate + L-cysteine zwitterion ⇌ 3-mercaptopyruvate + L-glutamate  (intracellular)
   Genes: GYO_RS27625 or aspB

20. L-cysteine:2-oxoglutarate aminotransferase (MNXR1357_i), EC 2.6.1.1
   2-oxoglutarate + L-cysteine zwitterion ⇌ 3-mercaptopyruvate + glutamate(1-)  (intracellular)
   Genes: GYO_RS27625 or aspB

21. ATP:L-methionine S-adenosyltransferase (MNXR3487_i), EC 2.5.1.6
   H2O + ATP + L-methionine zwitterion ⇌ diphosphate(3-) + S-adenosyl-L-methionine + phosphate  (intracellular)
   Genes: metK

22. S-Adenosyl-L-methionine:DNA (cytosine-5-)-methyltransferase (MNXR59724_i), EC 2.1.1.37
   H(+) + a DNA 5-methylcytosine + S-adenosyl-L-homocysteine ⇌ DNA-Cytosines + S-adenosyl-L-methionine  (intracellular)
   Genes: GYO_RS22700 or GYO_RS23095

23. S-Adenosyl-L-methionine:L-homocysteine S-methyltransferase (MNXR2929_i), EC 2.1.1.-, 2.1.1.10
   H(+) + S-adenosyl-L-homocysteine + L-methionine zwitterion ⇌ homocysteine zwitterion + S-adenosyl-L-methionine  (intracellular)
   Genes: mmuM or metE or GYO_RS42025

24. S-(5-deoxy-D-ribos-5-yl)-L-homocysteine homocysteine-lyase [(4S)-4,5-dihydroxypentan-2,3-dione-forming] (MNXR4623_i), EC 4.4.1.21
   homocysteine zwitterion + (S)-4,5-dihydroxypentane-2,3-dione ⇌ S-(5-deoxy-D-ribos-5-yl)-L-homocysteine zwitterion  (intracellular)
   Genes: GYO_RS37370

25. S-Adenosyl-L-homocysteine homocysteinylribohydrolase (MNXR579_i), EC 3.2.2.9
   adenine + S-(5-deoxy-D-ribos-5-yl)-L-homocysteine zwitterion ⇌ S-adenosyl-L-homocysteine + H2O  (intracellular)
   Genes: mtnN

26. O4-succinyl-L-homoserine:hydrogen sulfide S-(3-amino-3-carboxypropyl)transferase (MNXR32404_i), EC 2.5.1.-, 2.5.1.48, 4.2.99.9
   O-succinyl-L-homoserinate(1-) + hydrogen sulfide ⇌ homocysteine zwitterion + succinate(2-)  (intracellular)
   Genes: metI

27. O-acetyl-L-homoserine acetate-lyase (L-homocysteine forming) (MNXR14935_i), EC 2.5.1.49
   H(+) + thioredoxin + trioxidosulfanidosulfate(1-) + O-acetyl-L-homoserine zwitterion ⇌ homocysteine zwitterion + thioredoxin disulfide + acetate + HSO(3)(-)  (intracellular)
   Genes: metI

28. O3-acetyl-L-serine:hydrogen-sulfide 2-amino-2-carboxyethyltransferase (MNXR30965_i), EC 2.5.1.47, 2.5.1.49, 2.5.1.65, 4.2.99.8
   acetate + L-cysteine zwitterion ⇌ O-acetyl-L-serine zwitterion + hydrogen sulfide  (intracellular)
   Genes: cysK or GYO_RS35675 or cysK

29. acetyl-CoA:L-serine O-acetyltransferase (MNXR4808_i), EC 2.3.1.30
   CoA + O-acetyl-L-serine zwitterion ⇌ acetyl-CoA(4-) + L-serine  (intracellular)
   Genes: cysE

30. L-Serine hydro-lyase (MNXR4815_i), EC 4.3.1.17
   2-aminoacrylic acid + H2O ⇌ L-serine  (intracellular)
   Genes: sdaAB or sdaAA

31. L-Cysteine hydrogen-sulfide-lyase (deaminating; pyruvate-forming) (MNXR32753_i), EC 4.1.99.1, 4.4.1.1, 4.4.1.8
   H2O + L-cysteine zwitterion ⇌ H(+) + NH4(+) + pyruvate + hydrogen sulfide  (intracellular)
   Genes: metC or GYO_RS35670 or patB

32. O-acetyl-L-homoserine:hydrogen sulfide S-(3-amino-3-carboxypropyl)transferase (MNXR30666_i), EC 2.5.1.49, 4.2.99.10, 4.2.99.8
   O-acetyl-L-homoserine zwitterion + hydrogen sulfide ⇌ homocysteine zwitterion + acetate  (intracellular)
   Genes: metI

33. O-Acetyl-L-homoserine succinate-lyase (adding cysteine) (MNXR3488_i), EC 2.5.1.48, 2.5.1.49, 4.2.99.9
   H(+) + acetate + L-cystathionine dizwitterion ⇌ L-cysteine zwitterion + O-acetyl-L-homoserine zwitterion  (intracellular)
   Genes: metI

34. O-Succinyl-L-homoserine succinate-lyase (adding cysteine) (MNXR4843_i), EC 2.5.1.48, 4.2.99.9
   H(+) + succinate(2-) + L-cystathionine dizwitterion ⇌ L-cysteine zwitterion + O-succinyl-L-homoserinate(1-)  (intracellular)
   Genes: metI

35. O-Succinyl-L-homoserine succinate-lyase (deaminating; 2-oxobutanoate-forming) (MNXR4845_i), EC 2.5.1.48, 4.2.99.9
   H(+) + H2O + O-succinyl-L-homoserinate(1-) ⇌ 2 H(+) + NH4(+) + 2-oxobutanoate + succinate(2-)  (intracellular)
   Genes: metI

36. L-Cystine L-Cysteine-lyase (deaminating) (MNXR1351_i), EC 4.4.1.1, 4.4.1.8
   H2O + L-cystine zwitterion ⇌ NH4(+) + pyruvate + 3-disulfanyl-L-alanine zwitterion  (intracellular)
   Genes: metC or GYO_RS35670 or patB

37. L-Methionine:oxygen oxidoreductase (deaminating) (MNXR10201_i), EC 1.4.3.2
   H2O + dioxygen + L-methionine zwitterion ⇌ NH4(+) + hydrogen peroxide + 4-methylthio-2-oxobutanoate  (intracellular)
   Genes: mtnE

38. 1,2-dihydroxy-5-(methylthio)pent-1-en-3-one:oxygen oxidoreductase (formate-forming) (MNXR57228_i), EC 1.13.11.54
   H(+) + 4-methylthio-2-oxobutanoate + formate ⇌ dioxygen + 1,2-dihydroxy-3-keto-5-methylthiopentene  (intracellular)
   Genes: mtnD

39. 2-hydroxy-5-(methylthio)-3-oxopent-1-enyl phosphate phosphohydrolase (MNXR57244_i), EC 3.1.3.77, 3.1.3.87
   H2O + 5-(methylsulfanyl)-2,3-dioxopentyl phosphate(2-) ⇌ H(+) + 1,2-dihydroxy-3-keto-5-methylthiopentene + phosphate  (intracellular)
   Genes: mtnX

40. 1,2-dihydroxy-5-(methylthio)pent-1-en-3-one:oxygen oxidoreductase (formate- and CO-forming) (MNXR60401_i), EC 1.13.11.53
   H(+) + dioxygen + 1,2-dihydroxy-3-keto-5-methylthiopentene ⇌ H(+) + 3-(methylthio)propionate + carbon monoxide(1+) + formate  (intracellular)
   Genes: mtnD

41. 5-Methyltetrahydrofolate:L-homocysteine S-methyltransferase (MNXR3495_i), EC 2.1.1.13, 2.1.1.14
   L-methionine zwitterion + (6S)-5,6,7,8-tetrahydrofolate ⇌ homocysteine zwitterion + 5-methyltetrahydrofolate(2-)  (intracellular)
   Genes: mmuM or metE or GYO_RS42025

42. Trimethylaminoacetate:L-homosysteine S-methyltransferase (MNXR949_i), EC 2.1.1.5
   homocysteine zwitterion + betaine ⇌ N,N-dimethylglycine zwitterion + L-methionine zwitterion  (intracellular)
   Genes: mmuM or metE or GYO_RS42025

43. 2,3-diketo-5-methylthiopentyl-1-phosphate keto---enol-isomerase (MNXR8764_i), EC 3.1.3.77, 5.3.2.-, 5.3.2.5
   5-(methylsulfanyl)-2,3-dioxopentyl phosphate(2-) ⇌ 5-(methylsulfanyl)-2,3-dioxopentyl phosphate(2-)  (intracellular)
   Genes: mtnW

Genes: GYO_RS24490, dapG, GYO_RS36300, asd, GYO_RS38330, mtnE, mtnX, mtnD, mtnW, GYO_RS29715, mtnA, mtnK, mtnN, speE, speD, metC, GYO_RS35670, patB, metE, GYO_RS42025, mmuM, metK, GYO_RS22700, GYO_RS23095, GYO_RS37370, metI, cysK, GYO_RS35675, cysE, sdaAB, sdaAA, GYO_RS27625, aspB, GYO_RS24080, metA